Vitamin B2 metabolism in Blautia nov ERR2221260
Subsystem of AGORA2 Blautia nov ERR2221260, a genome-scale metabolic model of Blautia nov ERR2221260, version 2.01. It holds 10 reactions and 11 genes.

- D-ribulose 5-phosphate(2-) → 3,4-dihydroxy-2-butanone 4-phosphate + Formate + H+ in the cytosol. 3,4-Dihydroxy-2-butanone-4-phosphate synthase (EC 4.1.99.12), encoded by ERR2221260.contigs.RAST.CDS.101 and ERR2221260.contigs.RAST.CDS.101.
- 4-(1-D-Ribitylamino)-5-aminouracil + 3,4-dihydroxy-2-butanone 4-phosphate → 6,7-Dimethyl-8-(1-D-ribityl)lumazine + 2 H2O + phosphate in the cytosol. riboflavin synthase (EC 2.5.1.9), encoded by ERR2221260.contigs.RAST.CDS.102.
- 2 6,7-Dimethyl-8-(1-D-ribityl)lumazine → 4-(1-D-Ribitylamino)-5-aminouracil + Riboflavin in the cytosol. riboflavin synthase (EC 2.5.1.9), encoded by ERR2221260.contigs.RAST.CDS.100.
- ATP + Riboflavin → ADP + FMN + H+ in the cytosol. Riboflavin Kinase (EC 2.7.1.26), encoded by ERR2221260.contigs.RAST.CDS.2422 and ERR2221260.contigs.RAST.CDS.2422.
- ATP + FMN + H+ → FAD + Diphosphate in the cytosol. FMN Adenylyltransferase (EC 2.7.7.2), encoded by ERR2221260.contigs.RAST.CDS.2422 and ERR2221260.contigs.RAST.CDS.2422.
- GTP + 3 H2O → 2,5-Diamino-6-hydroxy-4-(5-phosphoribosylamino)-pyrimidine + Formate + 2 H+ + Diphosphate in the cytosol. GTP cyclohydrolase II (EC 3.5.4.25), encoded by ERR2221260.contigs.RAST.CDS.101.
- 2,5-Diamino-6-hydroxy-4-(5-phosphoribosylamino)-pyrimidine + H2O + H+ → 5-Amino-6-(5-phosphoribosylamino)uracil + Ammonium in the cytosol. diaminohydroxyphosphoribosylaminopyrimidine deaminase (EC 3.5.4.26), encoded by ERR2221260.contigs.RAST.CDS.99 and ERR2221260.contigs.RAST.CDS.99.
- 5-Amino-6-(5-phosphoribosylamino)uracil + H+ + NADPH → 5-Amino-6-(5-phosphoribitylamino)uracil + NADP+ in the cytosol. 5-amino-6-(5-phosphoribosylamino)uracil reductase (EC 1.1.1.193), encoded by ERR2221260.contigs.RAST.CDS.99.
- ATP + GTP → AMP + Guanosine 3-diphosphate 5-triphosphate + H+ in the cytosol. GTP diphosphokinase (EC 2.7.6.5), encoded by ERR2221260.contigs.RAST.CDS.1227 or (ERR2221260.contigs.RAST.CDS.3270 or ERR2221260.contigs.RAST.CDS.303).
- H2O + NMN → phosphate + N-Ribosylnicotinamide in the cytosol. 5-Nucleotidase (dTMP) (EC 3.1.3.35, 3.1.3.5, 3.1.3.89), encoded by ERR2221260.contigs.RAST.CDS.2814 or ERR2221260.contigs.RAST.CDS.2581 or ERR2221260.contigs.RAST.CDS.2813.